One subsystem of iMT1026 (desmondlun/MOST), a genome-scale metabolic model of an organism or community that the file does not name: 68 reactions.

- H+ + Oxygen + NADPH + Octadecenoyl-CoA -> 2 H2O + NADP + Octadecynoyl-CoA in the cytosol. Octadecenoyl-CoA desaturase (n-C18:1CoA -> n-C18:2CoA), no gene assigned.
- H+ + Oxygen + NADPH + Octadecynoyl-CoA -> 2 H2O + NADP + (9Z,12Z,15Z)-Octadecatrienoyl-CoA in the cytosol. Octadecadienoyl-CoA desaturase (n-C18:2CoA -> n-C18:3CoA), no gene assigned.
- 8 Oxygen + 8 H2O + 8 CoA + 8 NAD+ + Octadecynoyl-CoA + 2 NADPH -> 8 H2O2 + 9 Acetyl-CoA + 6 H+ + 8 NADH + 2 NADP in the peroxisome. Fatty acid oxidation, no gene assigned.
- Acetyl-CoA + Carnitine <-> CoA + O-Acetylcarnitine in the peroxisome. carnitine O-acetyltransferase, reverse direction, peroxisomal (EC 2.3.1.7), no gene assigned.
- 7 Oxygen + 8 H2O + 8 CoA + 8 NAD+ + Octadecynoyl-CoA + NADPH -> 7 H2O2 + 9 Acetyl-CoA + 7 H+ + 8 NADH + NADP in the peroxisome. Fatty acid oxidation, no gene assigned.
- 6 Oxygen + 8 H2O + 8 CoA + 8 NAD+ + Octadecynoyl-CoA -> 6 H2O2 + 9 Acetyl-CoA + 8 H+ + 8 NADH in the peroxisome. Fatty acid oxidation, no gene assigned.
- 6 Oxygen + 6 H2O + 6 CoA + 6 NAD+ + NADPH + Tetradecenoyl-CoA -> 6 H2O2 + 7 Acetyl-CoA + 5 H+ + 6 NADH + NADP in the peroxisome. fatty acid oxidation, no gene assigned.
- 5 Oxygen + 6 H2O + 6 CoA + 6 NAD+ + Tetradecenoyl-CoA -> 5 H2O2 + 7 Acetyl-CoA + 6 H+ + 6 NADH in the peroxisome. Fatty acid oxidation, no gene assigned.
- 7 Oxygen + 7 H2O + 7 CoA + 7 NAD+ + NADPH + Hexadecenoyl-CoA -> 7 H2O2 + 8 Acetyl-CoA + 6 H+ + 7 NADH + NADP in the peroxisome. Fatty acid oxidation, no gene assigned.
- 6 Oxygen + 7 H2O + 7 CoA + 7 NAD+ + Hexadecenoyl-CoA -> 6 H2O2 + 8 Acetyl-CoA + 7 H+ + 7 NADH in the peroxisome. Fatty acid oxidation, no gene assigned.
- 8 Oxygen + 8 H2O + 8 CoA + 8 NAD+ + NADPH + Octadecenoyl-CoA -> 8 H2O2 + 9 Acetyl-CoA + 7 H+ + 8 NADH + NADP in the peroxisome. Fatty acid oxidation, no gene assigned.
- 7 Oxygen + 8 H2O + 8 CoA + 8 NAD+ + Octadecenoyl-CoA -> 7 H2O2 + 9 Acetyl-CoA + 8 H+ + 8 NADH in the peroxisome. Fatty acid oxidation, no gene assigned.
- H2O + NAD+ + Hexadecanal -> 2 H+ + NADH + Hexadecanoate in the cytosol. Palmitaldehyde:NAD+ oxidoreductase, no gene assigned.
- 2 Oxygen + 5 H2O + 5 CoA + 5 NAD+ + (9Z,12Z,15Z)-Octadecatrienoyl-CoA -> 2 H2O2 + 5 Acetyl-CoA + 5 H+ + 5 NADH + Octanoyl-CoA in the peroxisome. linolenoyl-CoA beta-oxidation, no gene assigned.
- H2O + Octanoyl-CoA -> CoA + H+ + octanoate in the peroxisome. peroxisomal acyl-CoA thioesterase, no gene assigned.
- Oxygen + Octanoyl-CoA -> H2O2 + trans-Oct-2-enoyl-CoA in the peroxisome. Octanoyl-CoA:oxygen 2-oxidoreductase, no gene assigned.
- H2O + trans-Oct-2-enoyl-CoA -> (S)-Hydroxyoctanoyl-CoA in the peroxisome. 3-hydroxyacyl-CoA dehydratase (3-hydroxyoctanoyl-CoA), no gene assigned.
- NAD+ + (S)-Hydroxyoctanoyl-CoA -> H+ + NADH + 3-Oxooctanoyl-CoA in the peroxisome. 3-hydroxyacyl-CoA dehydrogenase (3-oxooctanoyl-CoA), no gene assigned.
- CoA + 3-Oxooctanoyl-CoA -> Acetyl-CoA + Hexanoyl-CoA in the peroxisome. acetyl-CoA C-acyltransferase (hexanoyl-CoA) (r), no gene assigned.
- Oxygen + Hexanoyl-CoA -> H2O2 + trans-Hex-2-enoyl-CoA in the peroxisome. Hexanoyl-CoA:(acceptor) 2,3-oxidoreductase, no gene assigned.
- H2O + trans-Hex-2-enoyl-CoA -> (S)-Hydroxyhexanoyl-CoA in the peroxisome. 3-hydroxyacyl-CoA dehydratase (3-hydroxyhexanoyl-CoA), no gene assigned.
- NAD+ + (S)-Hydroxyhexanoyl-CoA -> H+ + NADH + 3-Oxohexanoyl-CoA in the peroxisome. 3-hydroxyacyl-CoA dehydrogenase (3-oxohexanoyl-CoA), no gene assigned.
- CoA + 3-Oxohexanoyl-CoA -> Acetyl-CoA + Butanoyl-CoA in the peroxisome. acetyl-CoA C-acyltransferase (butanoyl-CoA) (r), no gene assigned.
- Oxygen + Butanoyl-CoA -> H2O2 + Crotonoyl-CoA in the peroxisome. Butanoyl-CoA:oxygen 2-oxidoreductase, no gene assigned.
- H2O + Crotonoyl-CoA -> (S)-3-Hydroxybutanoyl-CoA in the peroxisome. 3-hydroxyacyl-CoA dehydratase (3-hydroxybutanoyl-CoA) (perioxisome) (EC 4.2.1.150, 4.2.1.17, 4.2.1.55), no gene assigned.
- NAD+ + (S)-3-Hydroxybutanoyl-CoA -> Acetoacetyl-CoA + H+ + NADH in the peroxisome. 3-hydroxyacyl-CoA dehydrogenase (acetoacetyl-CoA) (peroxisome) (EC 1.1.1.35), no gene assigned.
- H2O + trans-Tetracosa-2-enoyl-CoA -> 3-Hydroxytetracosanoyl-CoA in the peroxisome. 3-hydroxyacyl-CoA dehydratase (3-hydroxyisobutyryl-CoA) (mitochondria), no gene assigned.
- NAD+ + 3-Hydroxytetracosanoyl-CoA -> H+ + NADH + 3-oxotetracosanoyl-CoA in the peroxisome. (S)-3-Hydroxydocosanoyl-CoA:NAD+ oxidoreductase, no gene assigned.
- CoA + 3-oxotetracosanoyl-CoA -> Acetyl-CoA + Docosanoyl-CoA in the peroxisome. Docosanoyl-CoA:acetyl-CoA C-acyltransferase, no gene assigned.
- Oxygen + Docosanoyl-CoA -> H2O2 + trans-Docosa-2-enoyl-CoA in the peroxisome. Docosanoyl-CoA[x]:oxygen 2-oxidoreductase, no gene assigned.
- H2O + trans-Docosa-2-enoyl-CoA -> 3-Hydroxydocosanoyl-CoA in the peroxisome. (S)-3-Hydroxydocosanoyl-CoA hydro-lyase, no gene assigned.
- NAD+ + 3-Hydroxydocosanoyl-CoA -> H+ + NADH + 3-oxodocosanoyl-CoA in the peroxisome. (S)-3-Hydroxydocosanoyl-CoA:NAD+ oxidoreductase, no gene assigned.
- CoA + 3-oxodocosanoyl-CoA -> Acetyl-CoA + Eicosanoyl-CoA in the peroxisome. Docosanoyl-CoA:acetyl-CoA C-acyltransferase, no gene assigned.
- Oxygen + Eicosanoyl-CoA -> H2O2 + trans-Eicosa-2-enoyl-CoA in the peroxisome. Eicosanoyl-CoA:oxygen 2-oxidoreductase, no gene assigned.
- H2O + trans-Eicosa-2-enoyl-CoA -> 3-Hydroxyeicosanoyl-CoA in the peroxisome. (S)-3-Hydroxyeicosanoyl-CoA hydro-lyase, no gene assigned.
- NAD+ + 3-Hydroxyeicosanoyl-CoA -> H+ + NADH + 3-oxoicosanoyl-CoA in the peroxisome. (S)-3-Hydroxyeicosanoyl-CoA:NAD+ oxidoreductase, no gene assigned.
- CoA + 3-oxoicosanoyl-CoA -> Acetyl-CoA + Stearoyl-CoA in the peroxisome. Eicosanoyl-CoA:acetyl-CoA C-acyltransferase, no gene assigned.
- H2O + Stearoyl-CoA -> CoA + H+ + octadecanoate in the peroxisome. peroxisomal acyl-CoA thioesterase (EC 3.1.2.2), no gene assigned.
- Oxygen + Stearoyl-CoA -> H2O2 + trans-Octadec-2-enoyl-CoA in the peroxisome. acyl-CoA oxidase (octadecanoyl-CoA), peroxisomal, no gene assigned.
- (S)-3-Hydroxyoctadecanoyl-CoA <-> H2O + trans-Octadec-2-enoyl-CoA in the peroxisome. 3-hydroxyacyl-CoA dehydratase (3-hydroxyoctadecanoyl-CoA), peroxisomal (EC 4.2.1.134, 4.2.1.17), no gene assigned.
- H2O + NAD+ + Octadecanal <-> 2 H+ + NADH + octadecanoate in the cytosol. Octadecanal:NAD+ oxidoreductase, no gene assigned.
- Oxygen + Hexacosanoyl-CoA -> H2O2 + trans-hexacosa-2-enoyl-CoA in the peroxisome. acyl-CoA oxidase (hexacanoyl-CoA), peroxisomal, no gene assigned.
- (S)-3-Hydroxyhexacosyl-CoA <-> H2O + trans-hexacosa-2-enoyl-CoA in the peroxisome. 3-hydroxyacyl-CoA dehydratase (3-hydroxyhexacosyl-CoA), peroxisomal (EC 4.2.1.17), no gene assigned.
- CoA + 3-Oxodecanoyl-CoA -> Acetyl-CoA + Octanoyl-CoA in the peroxisome. acetyl-CoA C-acetyltransferase (octanoyl-CoA), peroxisomal (EC 2.3.1.16, 2.3.1.9), no gene assigned.
- CoA + 3-Oxododecanoyl-CoA -> Acetyl-CoA + Decanoyl-CoA in the peroxisome. acetyl-CoA C-acyltransferase (decanoyl-CoA), peroxisomal (EC 2.3.1.9), no gene assigned.
- H2O + Decanoyl-CoA -> CoA + H+ + Decanoate in the peroxisome. peroxisomal acyl-CoA thioesterase (EC 3.1.2.2), no gene assigned.
- Oxygen + Decanoyl-CoA -> H2O2 + trans-Dec-2-enoyl-CoA in the peroxisome. acyl-CoA oxidase (decanoyl-CoA), peroxisomal, no gene assigned.
- (S)-3-Hydroxydecanoyl-CoA <-> H2O + trans-Dec-2-enoyl-CoA in the peroxisome. 3-hydroxyacyl-CoA dehydratase (3-hydroxydecanoyl-CoA), peroxisomal (EC 4.2.1.17, 4.2.1.74), no gene assigned.
- CoA + 3-Oxotetradecanoyl-CoA -> Acetyl-CoA + Dodecanoyl-CoA in the peroxisome. acetyl-CoA C-acetyltransferase (dodecanoyl), peroxisomal (EC 2.3.1.16, 2.3.1.9), no gene assigned.
- H2O + Dodecanoyl-CoA -> CoA + H+ + Dodecanoate in the peroxisome. peroxisomal acyl-CoA thioesterase (EC 3.1.2.2), no gene assigned.
- Oxygen + Dodecanoyl-CoA -> H2O2 + trans-Dodec-2-enoyl-CoA in the peroxisome. acyl-CoA oxidase (dodecanoyl-CoA), peroxisomal, no gene assigned.
- (S)-3-Hydroxydodecanoyl-CoA <-> H2O + trans-Dodec-2-enoyl-CoA in the peroxisome. 3-hydroxyacyl-CoA dehydratase (3-hydroxydodecanoyl-CoA), peroxisomal (EC 4.2.1.17, 4.2.1.74), no gene assigned.
- CoA + 3-Oxohexadecanoyl-CoA -> Acetyl-CoA + Tetradecanoyl-CoA in the peroxisome. acetyl-CoA acyltransferase (tetradecanoyl-CoA), peroxisomal (EC 2.3.1.155, 2.3.1.16, 2.3.1.9), no gene assigned.
- H2O + Tetradecanoyl-CoA -> CoA + H+ + tetradecanoate in the peroxisome. peroxisomal acyl-CoA thioesterase (EC 3.1.2.2), no gene assigned.
- Oxygen + Tetradecanoyl-CoA -> H2O2 + trans-Tetradec-2-enoyl-CoA in the peroxisome. acyl-CpA oxidase (tetradecanoyl-CoA), peroxisomal, no gene assigned.
- (S)-3-Hydroxytetradecanoyl-CoA <-> H2O + trans-Tetradec-2-enoyl-CoA in the peroxisome. 3-hydroxyacyl-CoA dehydratase (3-hydroxytetradecanoyl-CoA), peroxisomal (EC 4.2.1.17, 4.2.1.74), no gene assigned.
- CoA + 3-Oxooctadecanoyl-CoA -> Acetyl-CoA + Palmitoyl-CoA in the peroxisome. acetyl-CoA acyltransferase (hexadecanoyl-CoA), peroxisomal, no gene assigned.
- H2O + Palmitoyl-CoA -> CoA + H+ + Hexadecanoate in the peroxisome. peroxisomal acyl-CoA thioesterase (EC 3.1.2.2, 3.1.2.22), no gene assigned.
- Oxygen + Palmitoyl-CoA -> H2O2 + trans-Hexadec-2-enoyl-CoA in the peroxisome. acyl-CoA oxidase (hexadecanoyl-CoA), peroxisomal, no gene assigned.
- (S)-3-Hydroxyhexadecanoyl-CoA <-> H2O + trans-Hexadec-2-enoyl-CoA in the peroxisome. 3-hydroxyacyl-CoA dehydratase (3-hydroxyhexadecanoyl-CoA), peroxisomal (EC 4.2.1.17, 4.2.1.74), no gene assigned.
- NAD+ + (S)-3-Hydroxyhexacosyl-CoA <-> H+ + NADH + 3-Oxohexacosyl-CoA in the peroxisome. 3-hydroxyacyl-CoA dehydrogenase (3-oxohexacosyl-CoA), peroxisomal (EC 1.1.1.35), no gene assigned.
- CoA + 3-Oxohexacosyl-CoA -> Acetyl-CoA + Tetracosanoyl-CoA in the peroxisome. acetyl-CoA acyltransferase (tetracosanoyl-CoA), peroxisomal, no gene assigned.
- H2O + Tetracosanoyl-CoA -> CoA + H+ + tetracosanoate in the peroxisome. peroxisomal acyl-CoA thioesterase, no gene assigned.
- H+ + NADH + 3-Oxodecanoyl-CoA <-> NAD+ + (S)-3-Hydroxydecanoyl-CoA in the peroxisome. 3-hydroxyacyl-CoA dehydrogenase (3-oxodecanoyl-CoA), peroxisomal (EC 1.1.1.211, 1.1.1.35), no gene assigned.
- H+ + NADH + 3-Oxododecanoyl-CoA <-> NAD+ + (S)-3-Hydroxydodecanoyl-CoA in the peroxisome. 3-hydroxyacyl-CoA dehydrogenase (3-oxodecanoyl-CoA), peroxisomal (EC 1.1.1.211, 1.1.1.35), no gene assigned.
- H+ + NADH + 3-Oxotetradecanoyl-CoA <-> NAD+ + (S)-3-Hydroxytetradecanoyl-CoA in the peroxisome. 3-Hydroxyacyl-CoA dehydrogenase (3-oxotetradecanoyl-CoA), peroxisomal (EC 1.1.1.211, 1.1.1.35), no gene assigned.
- H+ + NADH + 3-Oxohexadecanoyl-CoA <-> NAD+ + (S)-3-Hydroxyhexadecanoyl-CoA in the peroxisome. 3-hydroxyacyl-CoA dehydrogenase (3-oxohexadecanoyl-CoA), peroxisomal (EC 1.1.1.211, 1.1.1.35), no gene assigned.
- H+ + NADH + 3-Oxooctadecanoyl-CoA <-> NAD+ + (S)-3-Hydroxyoctadecanoyl-CoA in the peroxisome. 3-hydroxyacyl-CoA dehydrogenase (3-oxooctadecanoyl-CoA), peroxisomal (EC 1.1.1.35), no gene assigned.

Subsystem: Fatty Acid Degradation